SGB_006 (petemeng/metagenomics-best-practices): glycolysis IV (plant cytosol)
Organism: an organism or community that the file does not name
15 reactions and 10 genes.

reaction | equation | compartment | EC | gene rule | PMID
rxn00459_c0: 2-phospho-D-glycerate hydro-lyase (phosphoenolpyruvate-forming) | 2-Phospho-D-glycerate <-> H2O + Phosphoenolpyruvate | cytosol | 4.2.1.11 | SGB_006__k141_33055_3 | -
rxn00148_c0: ATP:pyruvate 2-O-phosphotransferase | H+ + ADP + Phosphoenolpyruvate -> Pyruvate + ATP | cytosol | 2.7.1.40 | SGB_006__k141_11611_1 | -
rxn00304_c0: GTP:pyruvate 2-O-phosphotransferase | H+ + Phosphoenolpyruvate + GDP -> Pyruvate + GTP | cytosol | 2.7.1.40 | SGB_006__k141_11611_1 | -
rxn00411_c0: CTP:pyruvate 2-O-phosphotransferase | H+ + Phosphoenolpyruvate + CDP -> Pyruvate + CTP | cytosol | 2.7.1.40 | SGB_006__k141_11611_1 | -
rxn00460_c0: UTP:pyruvate 2-O-phosphotransferase | H+ + UDP + Phosphoenolpyruvate -> Pyruvate + UTP | cytosol | 2.7.1.40 | SGB_006__k141_11611_1 | -
rxn00517_c0: ITP:pyruvate 2-O-phosphotransferase | H+ + Phosphoenolpyruvate + IDP -> Pyruvate + ITP | cytosol | 2.7.1.40 | SGB_006__k141_11611_1 | -
rxn00840_c0: dATP:pyruvate 2-O-phosphotransferase | H+ + Phosphoenolpyruvate + dADP -> Pyruvate + dATP | cytosol | 2.7.1.40 | SGB_006__k141_11611_1 | -
rxn01354_c0: dGTP:pyruvate 2-O-phosphotransferase | H+ + Phosphoenolpyruvate + dGDP -> Pyruvate + dGTP | cytosol | 2.7.1.40 | SGB_006__k141_11611_1 | -
rxn01667_c0: NTP:pyruvate O2-phosphotransferase | H+ + Phosphoenolpyruvate + NDP -> Pyruvate + NTP | cytosol | 2.7.1.40 | SGB_006__k141_11611_1 | -
rxn00747_c0: D-glyceraldehyde-3-phosphate aldose-ketose-isomerase | Glyceraldehyde3-phosphate <-> Glycerone-phosphate | cytosol | 5.3.1.1 | SGB_006__k141_37410_3 | -
rxn00779_c0: D-glyceraldehyde 3-phosphate:NADP+ oxidoreductase | H2O + NADP + Glyceraldehyde3-phosphate -> 2 H+ + NADPH + 3-Phosphoglycerate | cytosol | 1.2.1.9 | SGB_006__k141_51712_3 | -
rxn01100_c0: ATP:3-phospho-D-glycerate 1-phosphotransferase | ATP + 3-Phosphoglycerate <-> ADP + 1,3-Bisphospho-D-glycerate | cytosol | 2.7.2.3 | SGB_006__k141_56210_1 | -
rxn00781_c0: D-Glyceraldehyde-3-phosphate:NAD+ oxidoreductase(phosphorylating) | Phosphate + NAD + Glyceraldehyde3-phosphate <-> H+ + NADH + 1,3-Bisphospho-D-glycerate | cytosol | 1.2.1.12 | SGB_006__k141_47275_2 or SGB_006__k141_47463_2 or SGB_006__k141_50291_2 or SGB_006__k141_56210_2 | -
rxn01106_c0: 2-Phospho-D-glycerate 2,3-phosphomutase | 2-Phospho-D-glycerate <-> 3-Phosphoglycerate | cytosol | 5.4.2.12 | SGB_006__k141_2477_2 | -
rxn02936_c0: 3-Phospho-D-erythronate hydro-lyase | 3-Phospho-D-erythronate <-> H2O + Phosphoenol-4-deoxy-3-tetrulosonate | cytosol | 4.2.1.11 | SGB_006__k141_33055_3 | -

Genes: SGB_006__k141_11611_1, SGB_006__k141_33055_3, SGB_006__k141_37410_3, SGB_006__k141_51712_3, SGB_006__k141_47275_2, SGB_006__k141_47463_2, SGB_006__k141_50291_2, SGB_006__k141_56210_2, SGB_006__k141_56210_1, SGB_006__k141_2477_2